HISTIDINE METABOLISM in an organism or community that the file does not name
Subsystem of reduced_model_S8 (LewisLabUCSD/iCHO3K), a genome-scale metabolic model of an organism or community that the file does not name. It holds 7 reactions and 16 genes.

reaction | equation | compartment | EC | gene rule | PMID
non-enzymatic | 3 h2o + 4-imidazolone-5-propanoate <=> H+ + ammonium + 4-oxoglutaramate + formate | cytosol | - | - | -
histidine decarboxylase | H+ + l-histidine => co2 + histamine extracellular | cytosol | 4.1.1.22, 4.1.1.28 | Ddc or Hdc | -
S-Adenosyl-L-methionine:histamine N-tele-methyltransferase | s-adenosyl-l-methionine + histamine extracellular => H+ + s-adenosyl-l-homocysteine + n-methylhistamine | cytosol | 2.1.1.8 | LOC100759779 or LOC100761300 | -
N-Methylhistamine:oxygen oxidoreductase (deaminating) | h2o + o2 + n-methylhistamine => ammonium + hydrogen peroxide + 3-methylimidazole acetaldehyde | cytosol | - | LOC100771382 or Aoc3 or Aoc2 or LOC100763954 | -
3-Methylimidazole acetaldehyde:NAD+ oxidoreductase | h2o + NAD+ + 3-methylimidazole acetaldehyde => 2 H+ + NADH + 3-methylimidazoleacetic acid | cytosol | - | LOC100757371 or LOC100755596 or Maob or LOC100756470 or Aldh1a3 or Aldh3b2 | -
imidazolonepropionase | h2o + 4-imidazolone-5-propanoate => H+ + n-formimidoyl-l-glutamate | cytosol | 3.5.2, 3.5.2.7 | Amdhd1 | -
Glutamate formimidoyltransferase | H+ + 5,6,7,8-tetrahydrofolate + n-formimidoyl-l-glutamate => l-glutamate(1-) + 5-formiminotetrahydrofolate | cytosol | 2.1.2.5, 4.3.1.4 | Ftcd | -

Genes: Ftcd, Ddc, Hdc, Amdhd1, LOC100757371, LOC100755596, Maob, LOC100756470, Aldh1a3, Aldh3b2, LOC100771382, Aoc3, Aoc2, LOC100763954, LOC100759779, LOC100761300